Transport, solvent extrusion in an organism or community that the file does not name
Subsystem of SRR9219868.asm1 (Gibbons-Lab/2021_microbiome_course_data), a genome-scale metabolic model of an organism or community that the file does not name. It holds 18 reactions and 10 genes.
The model file names no subsystems; reactions are grouped by the subsystem or pathway that their identifiers have in BiGG, VMH, KEGG or MetaCyc, so a group may be only a fragment of its pathway.

reaction | equation | compartment | EC | gene rule | PMID
Ampicilin  transport out via proton antiport TtgABC system  cytoplasmexternal | Ampicillin [cytosol] + H+ [periplasm] => Ampicillin [extracellular space] + H+ [cytosol] | several | - | (k141_253_17 and k141_253_18 and k141_77_13) or (k141_85_28 and k141_85_29 and k141_85_30) | -
Ampicilin  transport out via proton antiport TtgABC system  periplasmexternal | Ampicillin [periplasm] + H+ [periplasm] => Ampicillin [extracellular space] + H+ [cytosol] | several | - | (k141_253_17 and k141_253_18 and k141_77_13) or (k141_85_28 and k141_85_29 and k141_85_30) | -
Chloramphenicol extrusion | Chloramphenicol [cytosol] + H+ [periplasm] => Chloramphenicol [extracellular space] + H+ [cytosol] | several | - | (k141_253_17 and k141_253_18 and k141_77_13) or (k141_85_28 and k141_85_29 and k141_85_30) | -
Chloramphenicol extrusion via ABC system | ATP [cytosol] + Chloramphenicol [cytosol] + H2O [cytosol] => ADP [cytosol] + Chloramphenicol [extracellular space] + H+ [cytosol] + Phosphate [cytosol] | several | - | k141_267_10 | -
Formaldehyde extrusion pump | Formaldehyde [cytosol] + H+ [periplasm] => Formaldehyde [extracellular space] + H+ [cytosol] | several | - | k141_140_18 and k141_253_18 | -
Formaldehyde extrusion  pp | Formaldehyde [cytosol] + H+ [periplasm] => Formaldehyde [periplasm] + H+ [cytosol] | several | - | k141_222_19 | -
Indole transport out via proton antiport  cytosolexternal | H+ [periplasm] + Indole [cytosol] => H+ [cytosol] + Indole [extracellular space] | several | - | (k141_253_17 and k141_253_18 and k141_77_13) or (k141_85_28 and k141_85_29 and k141_85_30) | -
Indole transport out via proton antiport  periplasmexternal | H+ [periplasm] + Indole [periplasm] => H+ [cytosol] + Indole [extracellular space] | several | - | (k141_253_17 and k141_253_18 and k141_77_13) or (k141_85_28 and k141_85_29 and k141_85_30) | -
M xylene  transport out via proton antiport  cytosolexternal | H+ [periplasm] + M-Xylene [cytosol] => H+ [cytosol] + M-Xylene [extracellular space] | several | - | (k141_253_17 and k141_253_18 and k141_77_13) or (k141_85_28 and k141_85_29 and k141_85_30) | -
M xylene transport out via proton antiport  periplasmexternal | H+ [periplasm] + M-Xylene [periplasm] => H+ [cytosol] + M-Xylene [extracellular space] | several | - | (k141_253_17 and k141_253_18 and k141_77_13) or (k141_85_28 and k141_85_29 and k141_85_30) | -
Phenylethanol extrusiont via ABC system | ATP [cytosol] + H2O [cytosol] + Phenylethyl alcohol [cytosol] => ADP [cytosol] + H+ [cytosol] + Phenylethyl alcohol [extracellular space] + Phosphate [cytosol] | several | - | k141_267_10 | -
P xylene  transport out via proton antiport  cytosolexternal | H+ [periplasm] + P-methyltoluene [cytosol] => H+ [cytosol] + P-methyltoluene [extracellular space] | several | - | (k141_253_17 and k141_253_18 and k141_77_13) or (k141_85_28 and k141_85_29 and k141_85_30) | -
P xylene transport out via proton antiport  periplasmexternal | H+ [periplasm] + P-methyltoluene [periplasm] => H+ [cytosol] + P-methyltoluene [extracellular space] | several | - | (k141_253_17 and k141_253_18 and k141_77_13) or (k141_85_28 and k141_85_29 and k141_85_30) | -
Toluene  transport out via proton antiport  cytosolexternal | H+ [periplasm] + Toluene [cytosol] => H+ [cytosol] + Toluene [extracellular space] | several | - | (k141_253_17 and k141_253_18 and k141_77_13) or (k141_85_28 and k141_85_29 and k141_85_30) | -
Toluene  transport out via proton antiport  cytosolperiplasm | H+ [periplasm] + Toluene [cytosol] => H+ [cytosol] + Toluene [periplasm] | several | - | k141_264_40 | -
Toluene transport out via proton antiport  periplasmexternal | H+ [periplasm] + Toluene [periplasm] => H+ [cytosol] + Toluene [extracellular space] | several | - | (k141_253_17 and k141_253_18 and k141_77_13) or (k141_85_28 and k141_85_29 and k141_85_30) | -
Tetracycline transport via TtgABC  system | H+ [periplasm] + Tetracycline [cytosol] => H+ [cytosol] + Tetracycline [extracellular space] | several | - | (k141_253_17 and k141_253_18 and k141_77_13) or (k141_85_28 and k141_85_29 and k141_85_30) | -
Tetracycline Efflux  MSF | H+ [periplasm] + Tetracycline [cytosol] => H+ [cytosol] + Tetracycline [periplasm] | several | - | k141_264_40 | -

Genes: k141_253_17, k141_253_18, k141_77_13, k141_85_28, k141_85_29, k141_85_30, k141_267_10, k141_140_18, k141_222_19, k141_264_40